Propanoate metabolism in Bacteroides caccae
Subsystem of KBase model GCF_002222615.2, a genome-scale metabolic model of Bacteroides caccae. It holds 6 reactions and 8 genes.
The model file names no subsystems; reactions are grouped by the subsystem or pathway that their identifiers have in BiGG, VMH, KEGG or MetaCyc, so a group may be only a fragment of its pathway.

- H+ + D-methylmalonyl-CoA → CO2 + Propionyl-CoA in the cytosol. (S)-methylmalonyl-CoA carboxy-lyase (propanoyl-CoA-forming) (EC 4.1.1.41, 4.1.1.94, 7.2.4.3), encoded by (CGC64_RS16660 and CGC64_RS08445) or CGC64_RS16645.
- CoA + 2-Oxobutyrate ⇌ Formate + Propionyl-CoA in the cytosol. propanoyl-CoA:formate C-propanoyltransferase (EC 2.3.1.-, 2.3.1.54), encoded by CGC64_RS09560.
- Phosphate + Propionyl-CoA ⇌ CoA + Propionyl phosphate in the cytosol. propanoyl-CoA:phosphate propanoyltransferase (EC 2.3.1.-, 2.3.1.222, 2.3.1.8), encoded by CGC64_RS05375.
- ATP + Propionate ⇌ ADP + Propionyl phosphate in the cytosol. ATP:propanoate phosphotransferase (EC 2.7.2.1, 2.7.2.15), encoded by CGC64_RS05380.
- Glycerone-phosphate → Phosphate + 2-Oxopropanal in the cytosol. glycerone-phosphate phosphate-lyase (methylglyoxal-forming) (EC 4.2.3.3), encoded by CGC64_RS00030.
- NAD + 1,2-Propanediol ⇌ NADH + H+ + L-Lactaldehyde in the cytosol. Propane-1,2-diol:NAD+ oxidoreductase (EC 1.1.1.77), encoded by CGC64_RS05730.